One carbon pool by folate in Lentilactobacillus kefiri DSM 20587 = JCM 5818
Subsystem of Lactobacillus kefiri DSM 20587 = JCM 5818 (Tjmoutinho/Lactobacillus), a genome-scale metabolic model of Lentilactobacillus kefiri DSM 20587 = JCM 5818. It holds 11 reactions and 9 genes.
The model file names no subsystems; reactions are grouped by the subsystem or pathway that their identifiers have in BiGG, VMH, KEGG or MetaCyc, so a group may be only a fragment of its pathway.

- NADP + 5-Methyltetrahydrofolate <-> NADPH + H+ + 5-10-Methylenetetrahydrofolate in the cytosol. 5-methyltetrahydrofolate:NADP+ oxidoreductase (EC 1.5.1.20), encoded by 1423764_._4_._peg_._1719.
- NADP + 5-10-Methylenetetrahydrofolate <-> NADPH + 5-10-Methenyltetrahydrofolate in the cytosol. 5,10-methylenetetrahydrofolate:NADP+ oxidoreductase (EC 1.5.1.5), encoded by (1423764_._4_._peg_._2383 or 1423764_._4_._peg_._2384) and (1423764_._4_._peg_._2383 or 1423764_._4_._peg_._2384).
- H2O + 5-10-Methenyltetrahydrofolate <-> H+ + 10-Formyltetrahydrofolate in the cytosol. 5,10-Methenyltetrahydrofolate 5-hydrolase(decyclizing) (EC 3.5.4.9), encoded by (1423764_._4_._peg_._459 or 1423764_._4_._peg_._460) or ((1423764_._4_._peg_._2383 or 1423764_._4_._peg_._2384) and (1423764_._4_._peg_._2383 or 1423764_._4_._peg_._2384)).
- ATP + Formate + Tetrahydrofolate <-> ADP + Phosphate + 10-Formyltetrahydrofolate in the cytosol. Formate:tetrahydrofolate ligase (ADP-forming) (EC 6.3.4.3), encoded by 1423764_._4_._peg_._459 or 1423764_._4_._peg_._460.
- 2 H+ + Tetrahydrofolate + N-Formyl-GAR <-> H2O + 5-10-Methenyltetrahydrofolate + GAR in the cytosol. rxn03005 (EC 2.1.2.2), encoded by 1423764_._4_._peg_._1655.
- H2O + 5-10-Methenyltetrahydrofolate <-> H+ + 5-Formyltetrahydrofolate in the cytosol. S-Aminomethyldihydrolipoylprotein:(6S)-tetrahydrofolate aminomethyltransferase (ammonia-forming) (EC 2.1.2.10), encoded by 1423764_._4_._peg_._1655.
- L-Glutamate + 5-Formyltetrahydrofolate <-> H+ + Tetrahydrofolate + N-Formyl-L-glutamate in the cytosol. 5-Formyltetrahydrofolate:L-glutamate N-formiminotransferase (EC 2.1.2.5), encoded by 1423764_._4_._peg_._2361.
- NADP + Tetrahydrofolate <-> NADPH + H+ + Dihydrofolate in the cytosol. 5,6,7,8-Tetrahydrofolate:NADP+ oxidoreductase (EC 1.5.1.3), encoded by 1423764_._4_._peg_._512.
- NADP + Dihydrofolate <-> NADPH + H+ + Folate in the cytosol. Dihydrofolate:NADP+ oxidoreductase (EC 1.5.1.3), encoded by 1423764_._4_._peg_._512.
- ATP + 5-Formyltetrahydrofolate -> ADP + Phosphate + 5-10-Methenyltetrahydrofolate in the cytosol. 5-Formyltetrahydrofolate cyclo-ligase (ADP-forming) (EC 6.3.3.2), encoded by 1423764_._4_._peg_._3527.
- NAD + 5-Methyltetrahydrofolate <-> NADH + H+ + 5-10-Methylenetetrahydrofolate in the cytosol. 5-methyltetrahydrofolate:NAD+ oxidoreductase (EC 1.5.1.20), encoded by 1423764_._4_._peg_._1719.